Organism: Mus musculus
Category: Metabolic
Propagated by homology from PW037481

## Reactions among these elements
1. Dihydroxyacetone phosphate + NADH => Glycerol 3-phosphate + NAD; catalysed by Glycerol-3-phosphate dehydrogenase [NAD(+)], cytoplasmic (Gpd1)
2. Docosanoyl-CoA + Glycerol 3-phosphate => Coenzyme A + LysoPA(22:0/0:0); catalysed by Glycerol-3-phosphate acyltransferase (Gpam)
3. LysoPA(22:0/0:0) + Isopentadecanoyl-CoA => Coenzyme A + PA(22:0/i-15:0); catalysed by 1-Acyl-sn-glycerol-3-phosphate acyltransferase (Agpat2)
4. PA(22:0/i-15:0) + Water => DG(22:0/i-15:0/0:0) + Phosphate; catalysed by Phosphatidate phosphatase (Lpin1)
5. DG(22:0/i-15:0/0:0) + Anteisopentadecanoyl-CoA => TG(22:0/i-15:0/a-15:0) + Coenzyme A; catalysed by Diacylglycerol O-acyltransferase

## Proteins
Glycerol-3-phosphate dehydrogenase [NAD(+)], cytoplasmic (Gpd1, P13707); Glycerol-3-phosphate dehydrogenase [NAD(+)], cytoplasmic (Gpd1, Q5DTS5); Glycerol-3-phosphate acyltransferase; 1-acyl-sn-glycerol-3-phosphate acyltransferase

## Genes in the diagram
Gpam, Agpat1, Lpin1, Dgat1

## Metabolites
Anteisopentadecanoyl-CoA; Coenzyme A; DG(22:0/i-15:0/0:0); Dihydroxyacetone phosphate; Docosanoyl-CoA; Glycerol 3-phosphate; Hydrogen Ion; Isopentadecanoyl-CoA; LysoPA(22:0/0:0); NAD; NADH; PA(22:0/i-15:0); Phosphate; TG(22:0/i-15:0/a-15:0); Water

## Description
A triglyceride (TG, triacylglycerol, TAG, or triacylglyceride) is an ester derived from glycerol and three fatty acids. Triglycerides are the main constituents of body fat in humans and other animals, as well as vegetable fat. They are also present in the blood to enable the bidirectional transference of adipose fat and blood glucose from the liver, and are a major component of human skin oils. (Wikipedia) De novo biosynthesis of triglycerides is also known as the phosphatidic acid pathway, and it is mainly associated with the liver and adipose tissue. All membrane-localized enzymes are coloured dark green in the image. First, dihydroxyacetone phosphate (or glycerone phosphate) from glycolysis is used by the cytosolic enzyme glycerol-3-phosphate dehydrogenase [NAD(+)] to synthesize sn-glycerol 3-phosphate. Second, the mitochondrial outer membrane enzyme glycerol-3-phosphate acyltransferase esterifies an acyl-group to the sn-1 position of sn-glycerol 3-phosphate to form 1-acyl-sn-glycerol 3-phosphate (lysophosphatidic acid or LPA). The next three steps are localized to the endoplasmic reticulum membrane. The enzyme 1-acyl-sn-glycerol-3-phosphate acyltransferase converts LPA into phosphatidic acid (1,2-diacyl-sn-glycerol 3-phosphate) by esterifying an acyl-group to the sn-2 position of the glycerol backbone. Next, magnesium-dependent phosphatidate phosphatase catalyzes the conversion of phosphatidic acid into diacylglycerol. Last, the enzyme diacylglycerol O-acyltransferase synthesizes triacylglycerol from diacylglycerol and a fatty acyl-CoA.

Pathway: De Novo Triacylglycerol Biosynthesis TG(22:0/i-15:0/a-15:0) (PW144005)